One subsystem of AGORA 1.03 Dyadobacter fermentans DSM 18053, a genome-scale metabolic model of Dyadobacter fermentans DSM 18053: 39 reactions and 26 genes.

- (R)-2,3-Dihydroxy-3-methylbutanoate -> 3-methyl-2-oxobutanoate + Water in the cytosol. dihydroxy-acid dehydratase (2,3-dihydroxy-3-methylbutanoate) (EC 4.2.1.9), encoded by 471854.4.peg.3613.
- 3-methyl-2-oxobutanoate + proton + Thiamine diphosphate -> 2-Methyl-1-hydroxypropyl-TPP + carbon dioxide in the cytosol. Branched-chain alpha-keto acid dehydrogenase, E1 component, beta subunit (EC 1.2.4.4), encoded by g.1690.peg.3599 and g.1690.peg.3599.
- 2-Methyl-1-hydroxypropyl-TPP + lipoamide <-> S-(2-Methylpropanoyl)-dihydrolipoamide + Thiamine diphosphate in the cytosol. LPAMMPT, encoded by g.1690.peg.3599 and g.1690.peg.3599.
- dihydrolipoamide + isobutyryl-CoA(4-) <-> S-(2-Methylpropanoyl)-dihydrolipoamide + Coenzyme A in the cytosol. 2-methylpropanoyl-coa[c]:enzyme N6-(dihydrolipoyl)lysine, encoded by g.1690.peg.4546.
- 3-methyl-2-oxopentanoate + proton + Thiamine diphosphate -> 2-Methyl-1-hydroxybutyl-TPP + carbon dioxide in the cytosol. 3 methyl 2 oxopentanoate decarboxylase, encoded by g.1690.peg.3599 and g.1690.peg.3599.
- 2-Methyl-1-hydroxybutyl-TPP + lipoamide <-> S-(2-Methylbutanoyl)-dihydrolipoamide + Thiamine diphosphate in the cytosol. LPAMMBT2, encoded by g.1690.peg.3599 and g.1690.peg.3599.
- 2-methylbutanoyl-CoA(4-) + dihydrolipoamide <-> S-(2-Methylbutanoyl)-dihydrolipoamide + Coenzyme A in the cytosol. (S)-2-methylbutanoyl-CoA:enzyme N6-(dihydrolipoyl)lysine S-(2-methylbutanoyl)transferase, encoded by g.1690.peg.4546.
- dihydrolipoamide + Isovaleryl-CoA <-> S-(2-Methylbutanoyl)-dihydrolipoamide + Coenzyme A in the cytosol. 3-methylbutanoyl-CoA:enzyme N6-(dihydrolipoyl)lysine, encoded by g.1690.peg.4546.
- 4-methyl-2-oxopentanoate + proton + Thiamine diphosphate -> 3-Methyl-1-hydroxybutyl-TPP + carbon dioxide in the cytosol. 4-methyl-2-oxopentanoate decarboxylase, encoded by g.1690.peg.3599 and g.1690.peg.3599.
- 3-Methyl-1-hydroxybutyl-TPP + lipoamide <-> S-(3-Methylbutanoyl)-dihydrolipoamide + Thiamine diphosphate in the cytosol. LPAMMBT, encoded by g.1690.peg.3599 and g.1690.peg.3599.
- 2-Oxobutanoate + Hydroxy ethyl Thiamin diphosphate <-> (S)-2-Aceto-2-hydroxybutanoate + Thiamine diphosphate in the cytosol. (S)-2-Aceto-2-hydroxybutanoate pyruvate-lyase (carboxylating), encoded by 471854.4.peg.3616 or 471854.4.peg.3617.
- (S)-2-Aceto-2-hydroxybutanoate <-> (R)-3-Hydroxy-3-methyl-2-oxopentanoate in the cytosol. (S)-2-Aceto-2-hydroxybutanoate isomerase, encoded by g.1690.peg.3116 or g.1690.peg.3116.
- (R)-2,3-Dihydroxy-3-methylpentanoate + Nicotinamide adenine dinucleotide phosphate <-> (R)-3-Hydroxy-3-methyl-2-oxopentanoate + proton + Nicotinamide adenine dinucleotide phosphate - reduced in the cytosol. (R)-2,3-Dihydroxy-3-methylpentanoate:NADP+ oxidoreductase, encoded by g.1690.peg.3116 or g.1690.peg.3116.
- (S)-2-Aceto-2-hydroxybutanoate + proton + Nicotinamide adenine dinucleotide phosphate - reduced <-> (R)-2,3-Dihydroxy-3-methylpentanoate + Nicotinamide adenine dinucleotide phosphate in the cytosol. ketol-acid reductoisomerase (2-Acetolactate) (EC 1.1.1.86), encoded by 471854.4.peg.3618.
- (R)-2,3-Dihydroxy-3-methylpentanoate -> 3-methyl-2-oxopentanoate + Water in the cytosol. Dihydroxy-acid dehydratase (2,3-dihydroxy-3-methylpentanoate) (EC 4.2.1.9), encoded by 471854.4.peg.3613.
- 2-Oxoglutarate + L-isoleucine <-> 3-methyl-2-oxopentanoate + L-glutamate(1-) in the cytosol. Isoleucine Transaminase (EC 2.6.1.42), encoded by 471854.4.peg.4006.
- 3-methyl-2-oxopentanoate + Coenzyme A + Nicotinamide adenine dinucleotide -> 2-methylbutanoyl-CoA(4-) + carbon dioxide + Nicotinamide adenine dinucleotide - reduced in the cytosol. 2-oxoisovalerate dehydrogenase (acylating; 3-methyl-2-oxopentanoate) (EC 1.2.1, 1.2.1.25), no gene assigned.
- 2 2-methylbutanoyl-CoA(4-) + O2 -> 2 2-methylcrotonoyl-CoA(4-) + 2 Water in the cytosol. (S)-2-methylbutanoyl-CoA:oxygen 2,3-oxidoreductase (EC 1.3.99.2), encoded by g.1690.peg.2915 or g.1690.peg.3119 or g.1690.peg.2634.
- 2-Oxoglutarate + L-leucine <-> 4-methyl-2-oxopentanoate + L-glutamate(1-) in the cytosol. Leucine Transaminase (EC 2.6.1.42, 2.6.1.6, 2.6.1.67), encoded by 471854.4.peg.4006.
- 4-methyl-2-oxopentanoate + Coenzyme A + Nicotinamide adenine dinucleotide <-> carbon dioxide + Isovaleryl-CoA + Nicotinamide adenine dinucleotide - reduced in the cytosol. 2-oxoisovalerate dehydrogenase (acylating; 4-methyl-2-oxopentaoate) (EC 1.2.1, 1.2.1.25), no gene assigned.
- 2-Oxoglutarate + L-valine <-> 3-methyl-2-oxobutanoate + L-glutamate(1-) in the cytosol. Valine Transaminase (EC 2.6.1.42, 2.6.1.6), encoded by 471854.4.peg.4006.
- 3-Carboxy-3-hydroxy-4-methylpentanoate + Coenzyme A + proton <-> 3-methyl-2-oxobutanoate + Acetyl-CoA + Water in the cytosol. 3-methyl-2-oxobutanoate synthase, encoded by 471854.4.peg.3628.
- 3-methyl-2-oxobutanoate + Coenzyme A + Nicotinamide adenine dinucleotide -> carbon dioxide + isobutyryl-CoA(4-) + Nicotinamide adenine dinucleotide - reduced in the cytosol. 2-oxoisovalerate dehydrogenase (acylating; 3-methyl-2-oxobutanoate) (EC 1.2.1.25), no gene assigned.
- Acetyl-CoA + Water + pyruvate -> (R)-2-Methylmalate + Coenzyme A + proton in the cytosol. citramalate synthase, encoded by 471854.4.peg.3626.
- proton + pyruvate + Thiamine diphosphate -> carbon dioxide + Hydroxy ethyl Thiamin diphosphate in the cytosol. pyruvatethiamin diphosphate acetaldehydetransferase, encoded by 471854.4.peg.3616 or 471854.4.peg.3617.
- (S)-2-Acetolactate + Thiamine diphosphate <-> Hydroxy ethyl Thiamin diphosphate + pyruvate in the cytosol. 2-Acetolactate pyruvate-lyase (carboxylating) (EC 2.2.1.6), encoded by 471854.4.peg.3616 or 471854.4.peg.3617.
- S-Acetyldihydrolipoamide + Thiamine diphosphate -> Hydroxy ethyl Thiamin diphosphate + lipoamide in the cytosol. Lipoamide synthase, encoded by g.1690.peg.3899 and g.1690.peg.2511.
- 3-hydroxy-2-methylpropanoate + Nicotinamide adenine dinucleotide -> 2-methyl-3-oxopropanoate + proton + Nicotinamide adenine dinucleotide - reduced in the cytosol. 3 hydroxyisobutyrate dehydrogenase, encoded by g.1690.peg.2332 or g.1690.peg.4201.
- 2-methyl-3-oxopropanoate + Coenzyme A + Nicotinamide adenine dinucleotide -> carbon dioxide + Nicotinamide adenine dinucleotide - reduced + Propanoyl-CoA in the cytosol. methylmalonate-semialdehyde dehydrogenase (EC 1.2.1.27), encoded by g.1690.peg.5953.
- 3-Carboxy-2-hydroxy-4-methylpentanoate + Nicotinamide adenine dinucleotide <-> 3-Carboxy-4-methyl-2-oxopentanoate + proton + Nicotinamide adenine dinucleotide - reduced in the cytosol. 3-isopropylmalate dehydrogenase (EC 1.1.1.85), encoded by 471854.4.peg.3627.
- 3-Carboxy-4-methyl-2-oxopentanoate + proton -> 4-methyl-2-oxopentanoate + carbon dioxide in the cytosol. 2-Oxo-4-methyl-3-carboxypentanoate decarboxylation (EC 1.1.1.85), encoded by g.1690.peg.3833.
- 3-Carboxy-2-hydroxy-4-methylpentanoate <-> 2-Isopropylmaleate + Water in the cytosol. 3-isopropylmalate dehydratase (EC 4.2.1.33), encoded by 471854.4.peg.3622 or 471854.4.peg.3624.
- 2-Isopropylmaleate + Water <-> 3-Carboxy-3-hydroxy-4-methylpentanoate in the cytosol. 2-isopropylmalate hydratase (EC 4.2.1.33), encoded by g.1690.peg.3624 or g.1690.peg.3618 or (g.1690.peg.3624 and g.1690.peg.3618).
- (R)-2,3-Dihydroxy-3-methylbutanoate + Nicotinamide adenine dinucleotide phosphate <-> (S)-2-Acetolactate + proton + Nicotinamide adenine dinucleotide phosphate - reduced in the cytosol. ketol-acid reductoisomerase (2,3-dihydroxy-3-methylbutanoate) (EC 1.1.1.383, 1.1.1.86), encoded by 471854.4.peg.3618.
- (S)-2-Acetolactate <-> 2-Oxo-3-hydroxyisovalerate in the cytosol. (S)-2-Acetolactate isomerase, encoded by g.1690.peg.3116.
- (R)-2,3-Dihydroxy-3-methylbutanoate + Nicotinamide adenine dinucleotide phosphate <-> 2-Oxo-3-hydroxyisovalerate + proton + Nicotinamide adenine dinucleotide phosphate - reduced in the cytosol. ketol-acid reductoisomerase (2,3-dihydroxy-3-methylbutanoate), encoded by 471854.4.peg.3618.
- 2-methylacetoacetyl-CoA(4-) + Coenzyme A -> Acetyl-CoA + Propanoyl-CoA in the cytosol. 2-Methylacetyl-CoA thiolase (EC 2.3.1.16, 2.3.1.9), encoded by g.1690.peg.2616.
- 3-methylbut-2-enoyl-CoA(4-) + ATP + Bicarbonate <-> trans-3-methylglutaconyl-CoA(5-) + ADP + proton + hydrogenphosphate in the cytosol. Methylcrotonyl-CoA carboxylase, encoded by unknown gene and g.1690.peg.3872.
- Coenzyme A + 3-oxopropanoate + Nicotinamide adenine dinucleotide -> Acetyl-CoA + carbon dioxide + Nicotinamide adenine dinucleotide - reduced in the cytosol. methylmalonate-semialdehyde dehydrogenase (malonic semialdehyde) (EC 1.2.1, 1.2.1.18, 1.2.1.27), encoded by g.1690.peg.5953.

Genes: g.1690.peg.3116, g.1690.peg.4546, g.1690.peg.3599, 471854.4.peg.3628, 471854.4.peg.3616, 471854.4.peg.3617, g.1690.peg.2915, g.1690.peg.3119, g.1690.peg.2634, 471854.4.peg.3626, 471854.4.peg.3613, g.1690.peg.2332, g.1690.peg.4201, 471854.4.peg.4006, 471854.4.peg.3627, 471854.4.peg.3622, 471854.4.peg.3624, g.1690.peg.3624, g.1690.peg.3618, 471854.4.peg.3618, g.1690.peg.3899, g.1690.peg.2511, g.1690.peg.2616, g.1690.peg.3872, g.1690.peg.5953, g.1690.peg.3833

Subsystem: Valine, leucine, and isoleucine metabolism